Valine, leucine and isoleucine biosynthesis in an organism or community that the file does not name
Subsystem of allOutput (diCenzo-GC/S_meliloti_pSymA_swapping), a genome-scale metabolic model of an organism or community that the file does not name. It holds 9 reactions and 6 genes.
The model file names no subsystems; reactions are grouped by the subsystem or pathway that their identifiers have in BiGG, VMH, KEGG or MetaCyc, so a group may be only a fragment of its pathway.

1. 3-Carboxy-3-hydroxy-4-methylpentanoate 3-methyl-2-oxobutanoate-lyase, EC 2.3.3.13, 4.1.3.12
   H2O + Acetyl-CoA + 3-Methyl-2-oxobutanoate -> CoA + H+ + 2-Isopropylmalate  (cytosol)
   Genes: Annotated_BL225C.CDS.9339

2. 2-Isopropylmalate hydro-lyase, EC 4.2.1.33
   2-Isopropylmalate <-> H2O + 2-Isopropylmaleate  (cytosol)
   Genes: Annotated_BL225C.CDS.10082 or Annotated_BL225C.CDS.10111

3. 3-Isopropylmalate hydro-lyase, EC 4.2.1.33
   3-Isopropylmalate <-> H2O + 2-Isopropylmaleate  (cytosol)
   Genes: Annotated_BL225C.CDS.10111 and Annotated_BL225C.CDS.10082

4. 3-Isopropylmalate:NAD+ oxidoreductase, EC 1.1.1.85
   NAD + 3-Isopropylmalate <-> NADH + H+ + 2-isopropyl-3-oxosuccinate  (cytosol)
   Genes: Annotated_BL225C.CDS.10212

5. 2-Oxo-4-methyl-3-carboxypentanoate decarboxylation
   H+ + 2-isopropyl-3-oxosuccinate -> CO2 + 4MOP  (cytosol)
   Genes: unknown gene (can also be spontaneous)

6. 2 3 Dihydroxy 3 methylbutanoate NADP oxidoreductase, EC 1.1.1.86
   NADP + 2,3-Dihydroxy-isovalerate <-> NADPH + H+ + 2-Oxo-3-hydroxyisovalerate  (cytosol)
   Genes: Annotated_BL225C.CDS.9019

7. 2 3 Dihydroxy 3 methylpentanoate NADP oxidoreductase, EC 1.1.1.86
   NADP + 2,3-Dihydroxy-3-methylvalerate <-> NADPH + H+ + (R)-3-Hydroxy-3-methyl-2-oxopentanoate  (cytosol)
   Genes: Annotated_BL225C.CDS.9019

8. (S)-2-Aceto-2-hydroxybutanoate:NADP+ oxidoreductase (isomerizing), EC 1.1.1.86, 5.4.99.3
   2-Aceto-2-hydroxybutanoate <-> (R)-3-Hydroxy-3-methyl-2-oxopentanoate  (cytosol)
   Genes: Annotated_BL225C.CDS.9019

9. 2 3 Dihydroxy 3 methylpentanoate hydro lyase, EC 4.2.1.9
   2,3-Dihydroxy-3-methylvalerate -> H2O + 3MOP  (cytosol)
   Genes: Annotated_BL225C.CDS.9790